One subsystem of blankName (saracardoso/Metabolic_Models), a genome-scale metabolic model of Homo sapiens: 62 reactions and 8 genes.

1. MAR00154, EC 3.1.2.2
   H2O + propanoyl-CoA -> CoA + H+ + propanoate  (cytosol)
   Genes: ACOT7 or ACOT2 or ACOT9 or BAAT or ACOT4 or ACOT1 or ACOT6
   Evidence: PMID 11013297, 11013297
   Rhea 40104, 40103

2. MAR00189, EC 3.1.2.2
   H2O + lauroyl-CoA -> CoA + H+ + lauric acid  (cytosol)
   Genes: ACOT7 or ACOT2 or BAAT or ACOT4 or ACOT1 or ACOT6 Closed in the default model.

3. MAR00193, EC 3.1.2.2
   H2O + tridecanoyl-CoA -> CoA + H+ + tridecylic acid  (cytosol)
   Genes: ACOT7 or ACOT2 or BAAT or ACOT4 or ACOT1 or ACOT6 Closed in the default model.

4. MAR00197, EC 3.1.2.2
   H2O + myristoyl-CoA -> CoA + H+ + myristic acid  (cytosol)
   Genes: ACOT7 or ACOT2 or BAAT or ACOT4 or ACOT1 or ACOT6 Closed in the default model.

5. MAR00201, EC 3.1.2.2
   (9E)-tetradecenoyl-CoA + H2O -> (9E)-tetradecenoic acid + CoA + H+  (cytosol)
   Genes: ACOT7 or ACOT2 or BAAT or ACOT4 or ACOT1 or ACOT6 Closed in the default model.

6. MAR00206, EC 3.1.2.2
   (7Z)-tetradecenoyl-CoA + H2O -> (7Z)-tetradecenoic acid + CoA + H+  (cytosol)
   Genes: ACOT7 or ACOT2 or BAAT or ACOT4 or ACOT1 or ACOT6 Closed in the default model.

7. MAR00210, EC 3.1.2.2
   5-tetradecenoyl-CoA + H2O -> CoA + H+ + physeteric acid  (cytosol)
   Genes: ACOT7 or ACOT2 or BAAT or ACOT4 or ACOT1 or ACOT6

8. MAR00214, EC 3.1.2.2
   H2O + pentadecanoyl-CoA -> CoA + H+ + pentadecylic acid  (cytosol)
   Genes: ACOT7 or ACOT2 or BAAT or ACOT4 or ACOT1 or ACOT6 Closed in the default model.

9. MAR00223, EC 3.1.2.2
   H2O + palmitoyl-CoA -> CoA + H+ + palmitate  (cytosol)
   Genes: ACOT7 or ACOT2 or BAAT or ACOT4 or ACOT1 or ACOT6
   KEGG R01274 Closed in the default model.

10. MAR00230, EC 3.1.2.2
   H2O + palmitoleoyl-CoA -> CoA + H+ + palmitolate  (cytosol)
   Genes: ACOT7 or ACOT2 or BAAT or ACOT4 or ACOT1 or ACOT6

11. MAR00234, EC 3.1.2.2
   7-hexadecenoyl-CoA + H2O -> 7-palmitoleic acid + CoA + H+  (cytosol)
   Genes: ACOT7 or ACOT2 or BAAT or ACOT4 or ACOT1 or ACOT6 Closed in the default model.

12. MAR00238, EC 3.1.2.2
   H2O + heptadecanoyl-CoA -> CoA + H+ + margaric acid  (cytosol)
   Genes: ACOT7 or ACOT2 or BAAT or ACOT4 or ACOT1 or ACOT6 Closed in the default model.

13. MAR00242, EC 3.1.2.2
   (10Z)-heptadecenoyl-CoA + H2O -> (10Z)-heptadecenoic acid + CoA + H+  (cytosol)
   Genes: ACOT7 or ACOT2 or BAAT or ACOT4 or ACOT1 or ACOT6 Closed in the default model.

14. MAR00246, EC 3.1.2.2
   9-heptadecenoyl-CoA + H2O -> 9-heptadecylenic acid + CoA + H+  (cytosol)
   Genes: ACOT7 or ACOT2 or BAAT or ACOT4 or ACOT1 or ACOT6 Closed in the default model.

15. MAR00250, EC 3.1.2.2
   H2O + stearoyl-CoA -> CoA + H+ + stearate  (cytosol)
   Genes: ACOT7 or ACOT2 or BAAT or ACOT4 or ACOT1 or ACOT6
   Evidence: PMID 10092594, 9153233, 16103133, 16940157, 16103133, 16940157, 10578051, 16103133, 16940157, 16103133, 16940157, 16103133, 16940157, 16940157
   KEGG R08174; MetaNetX MNXR99133 Closed in the default model.

16. MAR00256, EC 3.1.2.2
   (13Z)-octadecenoyl-CoA + H2O -> (13Z)-octadecenoic acid + CoA + H+  (cytosol)
   Genes: ACOT7 or ACOT2 or BAAT or ACOT4 or ACOT1 or ACOT6 Closed in the default model.

17. MAR00260, EC 3.1.2.2
   cis-vaccenoyl-CoA + H2O -> cis-vaccenic acid + CoA + H+  (cytosol)
   Genes: ACOT7 or ACOT2 or BAAT or ACOT4 or ACOT1 or ACOT6

18. MAR00264, EC 3.1.2.2
   H2O + oleoyl-CoA -> CoA + H+ + oleate  (cytosol)
   Genes: ACOT7 or ACOT2 or BAAT or ACOT4 or ACOT1 or ACOT6
   MetaNetX MNXR99134

19. MAR00268, EC 3.1.2.2
   (9E)-octadecenoyl-CoA + H2O -> CoA + elaidate + H+  (cytosol)
   Genes: ACOT7 or ACOT2 or BAAT or ACOT4 or ACOT1 or ACOT6

20. MAR00272, EC 3.1.2.2
   (7Z)-octadecenoyl-CoA + H2O -> (7Z)-octadecenoic acid + CoA + H+  (cytosol)
   Genes: ACOT7 or ACOT2 or BAAT or ACOT4 or ACOT1 or ACOT6 Closed in the default model.

21. MAR00276, EC 3.1.2.2
   (6Z,9Z)-octadecadienoyl-CoA + H2O -> (6Z,9Z)-octadecadienoic acid + CoA + H+  (cytosol)
   Genes: ACOT7 or ACOT2 or BAAT or ACOT4 or ACOT1 or ACOT6 Closed in the default model.

22. MAR00280, EC 3.1.2.2
   H2O + nonadecanoyl-CoA -> CoA + H+ + nonadecylic acid  (cytosol)
   Genes: ACOT7 or ACOT2 or BAAT or ACOT4 or ACOT1 or ACOT6 Closed in the default model.

23. MAR00284, EC 3.1.2.2
   eicosanoyl-CoA + H2O -> CoA + eicosanoate + H+  (cytosol)
   Genes: ACOT7 or ACOT2 or BAAT or ACOT4 or ACOT1 or ACOT6
   Evidence: PMID 10092594, 9153233, 16103133, 16940157, 16103133, 16940157, 10578051, 16103133, 16940157, 16103133, 16940157, 16103133, 16940157, 16940157
   Rhea 40148, 40147; KEGG R08175; MetaNetX MNXR103462 Closed in the default model.

24. MAR00290, EC 3.1.2.2
   (13Z)-eicosenoyl-CoA + H2O -> (13Z)-eicosenoic acid + CoA + H+  (cytosol)
   Genes: ACOT7 or ACOT2 or BAAT or ACOT4 or ACOT1 or ACOT6 Closed in the default model.

25. MAR00294, EC 3.1.2.2
   (11Z)-eicosenoyl-CoA + H2O -> cis-gondoic acid + CoA + H+  (cytosol)
   Genes: ACOT7 or ACOT2 or BAAT or ACOT4 or ACOT1 or ACOT6
   KEGG R08186; MetaNetX MNXR103844 Closed in the default model.

26. MAR00298, EC 3.1.2.2
   9-eicosenoyl-CoA + H2O -> 9-eicosenoic acid + CoA + H+  (cytosol)
   Genes: ACOT7 or ACOT2 or BAAT or ACOT4 or ACOT1 or ACOT6 Closed in the default model.

27. MAR00302, EC 3.1.2.2
   (8Z,11Z)-eicosadienoyl-CoA + H2O -> 8,11-eicosadienoic acid + CoA + H+  (cytosol)
   Genes: ACOT7 or ACOT2 or BAAT or ACOT4 or ACOT1 or ACOT6 Closed in the default model.

28. MAR00306, EC 3.1.2.2
   (5Z,8Z,11Z)-eicosatrienoyl-CoA + H2O -> CoA + H+ + mead acid  (cytosol)
   Genes: ACOT7 or ACOT2 or BAAT or ACOT4 or ACOT1 or ACOT6 Closed in the default model.

29. MAR00310, EC 3.1.2.2
   H2O + heneicosanoyl-CoA -> CoA + H+ + henicosanoic acid  (cytosol)
   Genes: ACOT7 or ACOT2 or BAAT or ACOT4 or ACOT1 or ACOT6 Closed in the default model.

30. MAR00314, EC 3.1.2.2
   docosanoyl-CoA + H2O -> behenic acid + CoA + H+  (cytosol)
   Genes: ACOT7 or ACOT2 or BAAT or ACOT4 or ACOT1 or ACOT6
   Evidence: PMID 10092594, 9153233, 16103133, 16940157, 16103133, 16940157, 10578051, 16103133, 16940157, 16103133, 16940157, 16103133, 16940157, 16940157
   KEGG R08184; MetaNetX MNXR103463 Closed in the default model.

31. MAR00320, EC 3.1.2.2
   (13Z)-docosenoyl-CoA + H2O -> cis-erucic acid + CoA + H+  (cytosol)
   Genes: ACOT7 or ACOT2 or BAAT or ACOT4 or ACOT1 or ACOT6
   KEGG R08187; MetaNetX MNXR103845 Closed in the default model.

32. MAR00324, EC 3.1.2.2
   (11Z)-docosenoyl-CoA + H2O -> cis-cetoleic acid + CoA + H+  (cytosol)
   Genes: ACOT7 or ACOT2 or BAAT or ACOT4 or ACOT1 or ACOT6 Closed in the default model.

33. MAR00328, EC 3.1.2.2
   H2O + tricosanoyl-CoA -> CoA + H+ + tricosanoic acid  (cytosol)
   Genes: ACOT7 or ACOT2 or BAAT or ACOT4 or ACOT1 or ACOT6 Closed in the default model.

34. MAR00332, EC 3.1.2.2
   H2O + tetracosanoyl-CoA -> CoA + H+ + lignocerate  (cytosol)
   Genes: ACOT7 or ACOT2 or BAAT or ACOT4 or ACOT1 or ACOT6
   Evidence: PMID 10092594, 9153233, 16103133, 16940157, 16103133, 16940157, 10578051, 16103133, 16940157, 16103133, 16940157, 16103133, 16940157, 16940157
   KEGG R08185; MetaNetX MNXR103464, MNXR111757 Closed in the default model.

35. MAR00338, EC 3.1.2.2
   (15Z)-tetracosenoyl-CoA + H2O -> CoA + H+ + nervonic acid  (cytosol)
   Genes: ACOT7 or ACOT2 or BAAT or ACOT4 or ACOT1 or ACOT6
   KEGG R08188; MetaNetX MNXR103843 Closed in the default model.

36. MAR00342, EC 3.1.2.2
   H2O + hexacosanoyl-CoA -> cerotic acid + CoA + H+  (cytosol)
   Genes: ACOT7 or ACOT2 or BAAT or ACOT4 or ACOT1 or ACOT6 Closed in the default model.

37. MAR00346, EC 3.1.2.2
   H2O + hexacosenoyl-CoA -> CoA + H+ + ximenic acid  (cytosol)
   Genes: ACOT7 or ACOT2 or BAAT or ACOT4 or ACOT1 or ACOT6 Closed in the default model.

38. MAR00350, EC 3.1.2.2
   H2O + linolenoyl-CoA -> CoA + H+ + linolenate  (cytosol)
   Genes: ACOT7 or ACOT2 or BAAT or ACOT4 or ACOT1 or ACOT6
   KEGG R08178 Closed in the default model.

39. MAR00354, EC 3.1.2.2
   (6Z,9Z,12Z,15Z)-octadecatetraenoyl-CoA + H2O -> CoA + H+ + stearidonic acid  (cytosol)
   Genes: ACOT7 or ACOT2 or BAAT or ACOT4 or ACOT1 or ACOT6 Closed in the default model.

40. MAR00358, EC 3.1.2.2
   (8Z,11Z,14Z,17Z)-eicosatetraenoyl-CoA + H2O -> CoA + H+ + omega-3-arachidonic acid  (cytosol)
   Genes: ACOT7 or ACOT2 or BAAT or ACOT4 or ACOT1 or ACOT6 Closed in the default model.

41. MAR00362, EC 3.1.2.2
   (5Z,8Z,11Z,14Z,17Z)-eicosapentaenoyl-CoA + H2O -> CoA + EPA + H+  (cytosol)
   Genes: ACOT7 or ACOT2 or BAAT or ACOT4 or ACOT1 or ACOT6
   KEGG R08179 Closed in the default model.

42. MAR00366, EC 3.1.2.2
   (7Z,10Z,13Z,16Z,19Z)-docosapentaenoyl-CoA + H2O -> CoA + DPA + H+  (cytosol)
   Genes: ACOT7 or ACOT2 or BAAT or ACOT4 or ACOT1 or ACOT6
   KEGG R08189 Closed in the default model.

43. MAR00370, EC 3.1.2.2
   (9Z,12Z,15Z,18Z,21Z)-tetracosapentaenoyl-CoA + H2O -> (9Z,12Z,15Z,18Z,21Z)-TPA + CoA + H+  (cytosol)
   Genes: ACOT7 or ACOT2 or BAAT or ACOT4 or ACOT1 or ACOT6 Closed in the default model.

44. MAR00374, EC 3.1.2.2
   (6Z,9Z,12Z,15Z,18Z,21Z)-tetracosahexaenoyl-CoA + H2O -> (6Z,9Z,12Z,15Z,18Z,21Z)-THA + CoA + H+  (cytosol)
   Genes: ACOT7 or ACOT2 or BAAT or ACOT4 or ACOT1 or ACOT6 Closed in the default model.

45. MAR00378, EC 3.1.2.2
   (4Z,7Z,10Z,13Z,16Z,19Z)-docosahexaenoyl-CoA + H2O -> CoA + DHA + H+  (cytosol)
   Genes: ACOT7 or ACOT2 or BAAT or ACOT4 or ACOT1 or ACOT6
   KEGG R08180 Closed in the default model.

46. MAR00382, EC 3.1.2.2
   (11Z,14Z,17Z)-eicosatrienoyl-CoA + H2O -> (11Z,14Z,17Z)-eicosatrienoic acid + CoA + H+  (cytosol)
   Genes: ACOT7 or ACOT2 or BAAT or ACOT4 or ACOT1 or ACOT6
   KEGG R08192 Closed in the default model.

47. MAR00386, EC 3.1.2.2
   13,16,19-docosatrienoyl-CoA + H2O -> 13,16,19-docosatrienoic acid + CoA + H+  (cytosol)
   Genes: ACOT7 or ACOT2 or BAAT or ACOT4 or ACOT1 or ACOT6 Closed in the default model.

48. MAR00390, EC 3.1.2.2
   10,13,16,19-docosatetraenoyl-CoA + H2O -> 10,13,16,19-docosatetraenoic acid + CoA + H+  (cytosol)
   Genes: ACOT7 or ACOT2 or BAAT or ACOT4 or ACOT1 or ACOT6 Closed in the default model.

49. MAR00394, EC 3.1.2.2
   12,15,18,21-tetracosatetraenoyl-CoA + H2O -> 12,15,18,21-tetracosatetraenoic acid + CoA + H+  (cytosol)
   Genes: ACOT7 or ACOT2 or BAAT or ACOT4 or ACOT1 or ACOT6 Closed in the default model.

50. MAR00398, EC 3.1.2.2
   H2O + linoleoyl-CoA -> CoA + H+ + linoleate  (cytosol)
   Genes: ACOT7 or ACOT2 or BAAT or ACOT4 or ACOT1 or ACOT6
   KEGG R08177 Closed in the default model.

51. MAR00402, EC 3.1.2.2
   gamma-linolenoyl-CoA + H2O -> CoA + gamma-linolenate + H+  (cytosol)
   Genes: ACOT7 or ACOT2 or BAAT or ACOT4 or ACOT1 or ACOT6
   KEGG R08181 Closed in the default model.

52. MAR00406, EC 3.1.2.2
   dihomo-gamma-linolenoyl-CoA + H2O -> CoA + dihomo-gamma-linolenate + H+  (cytosol)
   Genes: ACOT7 or ACOT2 or BAAT or ACOT4 or ACOT1 or ACOT6
   KEGG R08182 Closed in the default model.

53. MAR00410, EC 3.1.2.2
   arachidonyl-CoA + H2O -> arachidonate + CoA + H+  (cytosol)
   Genes: ACOT7 or ACOT2 or BAAT or ACOT4 or ACOT1 or ACOT6
   KEGG R08183 Closed in the default model.

54. MAR00414, EC 3.1.2.2
   (7Z,10Z,13Z,16Z)-docosatetraenoyl-CoA + H2O -> adrenic acid + CoA + H+  (cytosol)
   Genes: ACOT7 or ACOT2 or BAAT or ACOT4 or ACOT1 or ACOT6
   KEGG R08191 Closed in the default model.

55. MAR00418, EC 3.1.2.2
   (9Z,12Z,15Z,18Z)-tetracosatetraenoyl-CoA + H2O -> (9Z,12Z,15Z,18Z)-TTA + CoA + H+  (cytosol)
   Genes: ACOT7 or ACOT2 or BAAT or ACOT4 or ACOT1 or ACOT6 Closed in the default model.

56. MAR00422, EC 3.1.2.2
   (6Z,9Z,12Z,15Z,18Z)-tetracosapentaenoyl-CoA + H2O -> (6Z,9Z,12Z,15Z,18Z)-TPA + CoA + H+  (cytosol)
   Genes: ACOT7 or ACOT2 or BAAT or ACOT4 or ACOT1 or ACOT6 Closed in the default model.

57. MAR00426, EC 3.1.2.2
   (4Z,7Z,10Z,13Z,16Z)-docosapentaenoyl-CoA + H2O -> (4Z,7Z,10Z,13Z,16Z)-DPA + CoA + H+  (cytosol)
   Genes: ACOT7 or ACOT2 or BAAT or ACOT4 or ACOT1 or ACOT6 Closed in the default model.

58. MAR00430, EC 3.1.2.2
   (11Z,14Z)-eicosadienoyl-CoA + H2O -> (11Z,14Z)-eicosadienoic acid + CoA + H+  (cytosol)
   Genes: ACOT7 or ACOT2 or BAAT or ACOT4 or ACOT1 or ACOT6
   KEGG R08190 Closed in the default model.

59. MAR00434, EC 3.1.2.2
   (13Z,16Z)-docosadienoyl-CoA + H2O -> (13Z,16Z)-docosadienoic acid + CoA + H+  (cytosol)
   Genes: ACOT7 or ACOT2 or BAAT or ACOT4 or ACOT1 or ACOT6
   KEGG R08273 Closed in the default model.

60. MAR00438, EC 3.1.2.2
   10,13,16-docosatrienoyl-CoA + H2O -> 10,13,16-docosatriynoic acid + CoA + H+  (cytosol)
   Genes: ACOT7 or ACOT2 or BAAT or ACOT4 or ACOT1 or ACOT6 Closed in the default model.

61. MAR03475, EC 3.1.2.27
   acetyl-CoA + H2O -> acetate + CoA + H+  (peroxisome)
   Genes: ACOT8
   Evidence: PMID 10092594, 16756494
   Rhea 20290, 20289; KEGG R00227; MetaNetX MNXR95363 Closed in the default model.

62. MAR03477
   formyl-CoA + H2O -> CoA + formate + H+  (cytosol)
   Evidence: PMID 9166898
   Rhea 19742, 19741; KEGG R00521; MetaNetX MNXR99473

Genes: ACOT7, ACOT2, ACOT9, BAAT, ACOT4, ACOT1, ACOT6, ACOT8

Subsystem: Acyl-CoA hydrolysis